A KEGG organism pathway
Organism: Clostridium botulinum A2 (Prokaryotes > Bacteria > Clostridia > Clostridium)
Projected from a reference pathway through KEGG orthologs, so not all of it need apply to this organism.

Reactions:
- (S)-3-Hydroxybutanoyl-CoA => Acetoacetyl-CoA. (S)-3-Hydroxybutanoyl-CoA + NADP+ <=> Acetoacetyl-CoA + NADPH + H+ (R01976, EC 1.1.1.157). Catalysed by 3-hydroxybutyryl-CoA dehydrogenase: hbd (CLM_3613).
- Acetoacetyl-CoA => Acetyl-CoA. 2 Acetyl-CoA <=> CoA + Acetoacetyl-CoA (R00238, EC 2.3.1.9). Catalysed by acetyl-CoA C-acetyltransferase: CLM_3612.

The pathway described above: Benzoate degradation - Clostridium botulinum A2
KEGG pathway cby00362
Class: Metabolism > Xenobiotics biodegradation and metabolism
